Biotin metabolism in Ochrobactrum anthropi ATCC 49188
Subsystem of AGORA2 Ochrobactrum anthropi ATCC 49188, a genome-scale metabolic model of Ochrobactrum anthropi ATCC 49188, version 2.01. It holds 7 reactions and 7 genes.
Reactions are grouped by the subsystem they have in other AGORA2 strains.

1. 8-amino-7-oxononanoate synthase, EC 2.3.1.47
   L-alanine + proton + Pimeloyl-CoA <=> 8-Amino-7-oxononanoate + Carbon dioxide + Coenzyme A  (cytoplasm)
   MetaNetX MNXR733

2. adenosylmethionine-8-amino-7-oxononanoate transaminase, EC 2.6.1.62
   8-Amino-7-oxononanoate + S-Adenosyl-L-methionine <=> S-Adenosyl-4-methylthio-2-oxobutanoate + 7,8-Diaminononanoate  (cytoplasm)
   Genes: 439375.7.2962.peg
   MetaNetX MNXR700

3. dethiobiotin synthase, EC 6.3.3.3
   ATP + Carbon dioxide + 7,8-Diaminononanoate => ADP + Dethiobiotin + 3 proton + hydrogenphosphate  (cytoplasm)
   Genes: 439375.7.2963.peg
   MetaNetX MNXR1455

4. Biotin synthase, EC 2.8.1.6
   S-Adenosyl-L-methionine + Dethiobiotin + Sulfur => Biotin + 5-Deoxyadenosine + proton + L-methionine  (cytoplasm)
   Genes: 439375.7.2965.peg
   MetaNetX MNXR81823

5. 8-amino-7-oxononanoate synthase (pimeloyl-ACP), EC 2.3.1.47
   L-alanine + proton + Pimeloyl-ACP <=> 8-Amino-7-oxononanoate + acyl carrier protein + Carbon dioxide  (cytoplasm)
   Genes: 439375.7.peg.2964

6. biotin-carboxyl-carrier-protein:carbon-dioxide ligase (ADP-forming)
   Holocarboxylase (biotin covalent bound to Lys residue of apoC) + ATP + Bicarbonate => ADP + Carboxybiotin-carboxyl-carrier protein + proton + hydrogenphosphate  (cytoplasm)
   Genes: g.1468.peg.1561 and unknown genes and g.1468.peg.1481

7. Biotinidase (Biotin), EC 3.5.1.12
   Biocytin + Water => Biotin + L-lysine  (cytoplasm)
   Genes: g.1468.peg.4153
   MetaNetX MNXR96331

Genes: 439375.7.2962.peg, 439375.7.peg.2964, g.1468.peg.1561, g.1468.peg.1481, g.1468.peg.4153, 439375.7.2965.peg, 439375.7.2963.peg